Glycine and Serine Metabolism in an organism or community that the file does not name
Subsystem of SRR9206047.asm1 (Gibbons-Lab/2021_microbiome_course_data), a genome-scale metabolic model of an organism or community that the file does not name. It holds 12 reactions and 16 genes.
The model file names no subsystems; reactions are grouped by the subsystem or pathway that their identifiers have in BiGG, VMH, KEGG or MetaCyc, so a group may be only a fragment of its pathway.

1. (S)-alpha-hydroxyglutarate dehydrogenase (AHGDx), EC 1.1.1.272, 1.1.1.399
   (S)-2-Hydroxyglutarate + NAD+ <=> 2-Oxoglutarate + H+ + NADH  (cytosol)
   Genes: k141_173_57

2. D-serine dehydrogenase (DSERDHr)
   NADP+ + D-Serine <=> 2-Aminomalonate semialdehyde + H+ + NADPH  (cytosol)
   Genes: k141_39_11

3. L-serine dehydrogenase (LSERDHr), EC 1.1.1.276
   NADP+ + L-Serine <=> 2-Aminomalonate semialdehyde + H+ + NADPH  (cytosol)
   Genes: k141_39_11

4. Glycerate kinase (GLYCK2), EC 2.7.1.165, 2.7.1.31
   ATP + (R)-Glycerate => D-Glycerate 2-phosphate + ADP + H+  (cytosol)
   Genes: k141_68_73

5. Phosphoglycerate dehydrogenase (PGCD), EC 1.1.1.95
   3-Phospho-D-glycerate + NAD+ => 3-Phosphohydroxypyruvate + H+ + NADH  (cytosol)
   Genes: k141_173_57 or k141_50_64 or k141_66_124 or k141_66_65 or (k141_173_57 and k141_66_65)

6. Phosphoserine transaminase (PSERT), EC 2.6.1.52
   3-Phosphohydroxypyruvate + L-Glutamate => 2-Oxoglutarate + O-Phospho-L-serine  (cytosol)
   Genes: k141_66_123

7. Phosphoserine phosphatase (L-serine) (PSP_L), EC 3.1.3.3
   H2O + O-Phospho-L-serine => Phosphate + L-Serine  (cytosol)
   Genes: k141_74_246

8. Glycine hydroxymethyltransferase, reversible (GHMT2r), EC 2.1.2.1
   L-Serine + 5,6,7,8-Tetrahydrofolate <=> Glycine + H2O + 5,10-Methylenetetrahydrofolate  (cytosol)
   Genes: k141_136_70

9. Glycine C-acetyltransferase (GLYAT), EC 2.3.1.29, 2.3.1.37
   Acetyl-CoA + Glycine <=> L-2-Amino-3-oxobutanoate + CoA  (cytosol)
   Genes: k141_68_140

10. L-serine deaminase (SERD_L), EC 4.3.1.15, 4.3.1.17, 4.3.1.19
   L-Serine => Ammonium + Pyruvate  (cytosol)
   Genes: k141_26_20 or k141_68_17

11. D-serine deaminase (SERD_D), EC 4.3.1.18
   D-Serine => Ammonium + Pyruvate  (cytosol)
   Genes: k141_26_20

12. L-threonine dehydrogenase (THRD), EC 1.1.1.103
   NAD+ + L-Threonine => L-2-Amino-3-oxobutanoate + H+ + NADH  (cytosol)
   Genes: k141_126_116 or k141_130_22 or k141_181_101 or k141_68_141